One subsystem of HOT1A3_2OrMore_nogap_model_SEED_model (wosnat/HOT1A3-model), a genome-scale metabolic model of an organism or community that the file does not name: 15 reactions and 15 genes.
The model file names no subsystems; reactions are grouped by the subsystem or pathway that their identifiers have in BiGG, VMH, KEGG or MetaCyc, so a group may be only a fragment of its pathway.

reaction | equation | compartment | EC | gene rule | PMID
pyruvate pyruvate acetaldehydetransferase decarboxylating | CO2 + ALCTT <=> 2 Pyruvate + H+ | cytosol_0 | 2.2.1.6 | ACZ81_RS02230 or ACZ81_RS18265 or ACZ81_RS02225 | -
ATP:pantothenate 4'-phosphotransferase | ATP + PAN => ADP + H+ + 4-phosphopantothenate | cytosol_0 | 2.7.1.33 | ACZ81_RS16960 | -
4 Phosphopantothenate L cysteine ligase | CTP + L-Cysteine + 4-phosphopantothenate => PPi + CMP + 2 H+ + (R)-4'-Phosphopantothenoyl-L-cysteine | cytosol_0 | 6.3.2.5 | ACZ81_RS00235 | -
N-[(R)-4'-Phosphopantothenoyl]-L-cysteine carboxy-lyase | H+ + (R)-4'-Phosphopantothenoyl-L-cysteine => CO2 + Phosphopantetheine | cytosol_0 | 4.1.1.36 | ACZ81_RS00235 | -
ATP:pantetheine-4'-phosphate adenylyltransferase | ATP + Phosphopantetheine => PPi + Dephospho-CoA | cytosol_0 | 2.7.7.3 | ACZ81_RS00285 | -
ATP:dephospho-CoA 3'-phosphotransferase | ATP + Dephospho-CoA => ADP + CoA + H+ | cytosol_0 | 2.7.1.24 | ACZ81_RS14700 | -
Dephospho-CoA nucleotidohydrolase | H2O + Dephospho-CoA <=> AMP + 2 H+ + Phosphopantetheine | cytosol_0 | 3.6.1.9 | ACZ81_RS03565 | -
ATP:pantothenate 4'-phosphotransferase | ATP + N-Pantothenoylcysteine => ADP + H+ + (R)-4'-Phosphopantothenoyl-L-cysteine | cytosol_0 | 2.7.1.33 | ACZ81_RS16960 | -
Pantoate NADP plus 2 oxidoreductase | NADP + Pantoate <=> NADPH + H+ + 2-Dehydropantoate | cytosol_0 | 1.1.1.169 | ACZ81_RS06505 or ACZ81_RS05815 | -
5 10 Methylenetetrahydrofolate 3 methyl 2 oxobutanoate hydroxymethyltransferase | H2O + 3-Methyl-2-oxobutanoate + 5-10-Methylenetetrahydrofolate <=> Tetrahydrofolate + 2-Dehydropantoate | cytosol_0 | 2.1.2.11 | ACZ81_RS17825 | -
ATP:pantothenate 4'-phosphotransferase | ATP + Pantetheine => ADP + H+ + Phosphopantetheine | cytosol_0 | 2.7.1.33, 2.7.1.34 | ACZ81_RS16960 | -
2,3-Dihydroxy-3-methylbutanoate:NADP+ oxidoreductase (isomerizing) | NADPH + H+ + ALCTT <=> NADP + 2,3-Dihydroxy-isovalerate | cytosol_0 | 1.1.1.86 | ACZ81_RS19620 | -
2,3-Dihydroxy-3-methylbutanoate hydro-lyase | 2,3-Dihydroxy-isovalerate => H2O + 3-Methyl-2-oxobutanoate | cytosol_0 | 4.2.1.9 | ACZ81_RS19600 | -
[Acyl-carrier-protein] 4'-pantetheine-phosphohydrolase | H2O + ACP => 2 H+ + Phosphopantetheine + apo-ACP | cytosol_0 | 3.1.4.14 | ACZ81_RS12250 | -
CoA:apo-[acyl-carrier-protein] pantetheinephosphotransferase | CoA + apo-ACP <=> Adenosine 3-5-bisphosphate + ACP | cytosol_0 | 2.7.8.-, 2.7.8.7 | ACZ81_RS03550 | -

Subsystem: Pantothenate and CoA biosynthesis